One subsystem of Generated by homology with MetaCyc database (JunGeng/Microbiota-D3), a genome-scale metabolic model of Ligilactobacillus salivarius UCC118: 3 reactions and 4 genes.

reaction | equation | compartment | EC | gene rule | PMID
acetyl-CoA C-acetyltransferase;acetoacetyl-CoA thiolase;acetyl-CoA acetyltransferase;acetoacetyl-CoA beta-ketothiolase | 2 acetyl-CoA <-> acetoacetyl-CoA + CoA | system | 2.3.1.9 | YP_535122.1 | -
acetyl-CoA carboxyltransferase;acetyl-CoA carboxylase;acetyl-CoA carboxytransferase;acetyl/propionyl-coa carboxylase alpha chain;Biotin carboxylase;acetyl CoA carboxytransferase | acetyl-CoA + a [BCCP dimer]-N6-carboxybiotinyl-L-lysine -> malonyl-CoA + a [BCCP dimer]-N6-biotinyl-L-lysine | system | 2.1.3.15 | YP_535352.1 or YP_535353.1 | -
biotin carboxylase;Biotin carboxylase | ATP + hydrogencarbonate + a [BCCP dimer]-N6-biotinyl-L-lysine -> ADP + H+ + phosphate + a [BCCP dimer]-N6-carboxybiotinyl-L-lysine | system | 6.3.4.14 | YP_535351.1 | -

Genes: YP_535122.1, YP_535352.1, YP_535353.1, YP_535351.1

Subsystem: 3-hydroxypropanoate/4-hydroxybutanate cycle